One subsystem of PlantCoreMetabolism v2.0.0 (cropsinsilico/tissue-specific-FBA-models), a genome-scale metabolic model of an organism or community that the file does not name: 5 reactions.

- 0.35 aATP + L-Glutamate + NH3 + 0.65 ATP -> L-Glutamine + 0.3 aPi + 0.55 H+ + 0.7 Pi + 0.5 ADP + 0.5 aADP in the cytoplasm. GLUTAMINESYN-RXN:Glutamate--ammonia ligase (EC 6.3.1.2), no gene assigned.
- 0.1 aATP + L-Glutamate + 0.9 ATP + NH3 -> 0.9 H+ + 0.2 aADP + 0.8 ADP + L-Glutamine + Pi in the mitochondrion. GLUTAMINESYN-RXN:Glutamate--ammonia ligase (EC 6.3.1.2), no gene assigned.
- 2-KETOGLUTARATE + L-Glutamine + 2 Reduced_ferredoxins + 2 H+ -> 2 Oxidized_ferredoxins + 2 L-Glutamate in the plastid. GLUTAMATE-SYNTHASE-FERREDOXIN-RXN:Glutamate synthase (ferredoxin) (EC 1.4.7.1), no gene assigned.
- NH3 + 0.1 aATP + L-Glutamate + 0.9 ATP -> L-Glutamine + 0.2 aADP + 0.8 ADP + 0.9 H+ + Pi in the plastid. GLUTAMINESYN-RXN:Glutamate--ammonia ligase (EC 6.3.1.2), no gene assigned.
- 2-KETOGLUTARATE + NADH + H+ + L-Glutamine -> NAD + 2 L-Glutamate in the plastid. GLUTAMATE-SYNTHASE-NADH-RXN:NIL (EC 1.4.1.14), no gene assigned.

Subsystem: ammoniaassimilationcycleII